SRR9220433.asm1 (Gibbons-Lab/2021_microbiome_course_data): Inorganic Ion Transport and Metabolism
Organism: an organism or community that the file does not name
105 reactions and 117 genes.
The model file names no subsystems; reactions are grouped by the subsystem or pathway that their identifiers have in BiGG, VMH, KEGG or MetaCyc, so a group may be only a fragment of its pathway.

1. Arsenate reductase, EC 1.20.4.1
   Arsenate + 2 Reduced glutathione + 2 H+ → Arsenite + Oxidized glutathione + H2O  (cytosol)
   Genes: k141_112_229 or (k141_27_26 and k141_74_37)

2. Calcium (Ca+2) transport out via proton antiport (periplasm)
   Calcium [cytosol] + H+ [periplasm] → Calcium [periplasm] + H+ [cytosol]
   Genes: k141_25_53

3. Calcium / sodium antiporter (1:1)
   Calcium [cytosol] + Sodium [periplasm] ⇌ Calcium [periplasm] + Sodium [cytosol]
   Genes: k141_77_72

4. Coprogen(Fe(III)) reductase
   2 Coprogen + Reduced FMN → 2 Coprogen unloaded (no Fe(III)) + 2 Fe2+ + FMN C17H19N4O9P + 2 H+  (cytosol)

5. Coprogen unloaded secretion
   Coprogen unloaded (no Fe(III)) [cytosol] + H+ [periplasm] → Coprogen unloaded (no Fe(III)) [periplasm] + H+ [cytosol]

6. Coprogen unloaded secretion (extracellular)
   Coprogen unloaded (no Fe(III)) [periplasm] + H+ [periplasm] → Coprogen unloaded (no Fe(III)) [extracellular space] + H+ [cytosol]

7. Iron (Fe+2) transport out via proton antiport (periplasm)
   Fe2+ [cytosol] + H+ [periplasm] → Fe2+ [periplasm] + H+ [cytosol]
   Genes: k141_92_45

8. Iron (II) transport via ABC system (periplasm)
   ATP [cytosol] + Fe2+ [periplasm] + H2O [cytosol] → ADP [cytosol] + Fe2+ [cytosol] + H+ [cytosol] + Phosphate [cytosol]
   Genes: k141_27_130 or (k141_16_5 and k141_16_6 and k141_16_7 and k141_16_8)

9. Iron (II) transport in via proton symport (periplasm)
   Fe2+ [periplasm] + H+ [periplasm] → Fe2+ [cytosol] + H+ [cytosol]
   Genes: k141_112_127

10. Iron (+2) transport in via permease (no H+)
   Fe2+ [periplasm] → Fe2+ [cytosol]
   Genes: k141_102_81

11. Ferroxidase, EC 1.16.3.1
   4 Fe2+ + 4 H+ + O2 → 4 Iron (Fe3+) + 2 H2O  (periplasm)
   Genes: k141_10_3 or k141_45_146

12. Iron (III) transport via ABC system (periplasm to cytoplasm), EC 3.6.3.30
   ATP [cytosol] + Iron (Fe3+) [periplasm] + H2O [cytosol] → ADP [cytosol] + Iron (Fe3+) [cytosol] + H+ [cytosol] + Phosphate [cytosol]
   Genes: k141_42_214 or (k141_112_147 and k141_45_18) or (k141_112_147 and k141_45_94) or (k141_42_214 and k141_95_39)

13. Cuprous Oxidase (Cu+1), EC 1.16.3
   4 Cu+ + 4 H+ + O2 → 4 Copper + 2 H2O  (periplasm)
   Genes: k141_45_146

14. Copper transport in via permease (no H+)
   Copper [periplasm] → Copper [cytosol]
   Genes: k141_102_81

15. Copper (Cu+2) ABC transporter (periplasm), EC 3.6.3.4
   ATP [cytosol] + Copper [cytosol] + H2O [cytosol] → ADP [cytosol] + Copper [periplasm] + H+ [cytosol] + Phosphate [cytosol]
   Genes: k141_123_12 or k141_27_67

16. Cyanide sulfurtransferase (periplasmic), EC 2.8.1.1
   Hydrogen cyanide + Thiosulfate → H+ + Sulfite + Thiocyanate  (periplasm)
   Genes: k141_25_146 or k141_42_213

17. 23dhbsz3  Fe III import
   2-3-dihydroxybenzoylserine trimer-Fe-III [extracellular space] + H+ [periplasm] → 2-3-dihydroxybenzoylserine trimer-Fe-III [periplasm] + H+ [cytosol]
   Genes: (k141_102_117 and k141_102_118 and k141_25_87 and k141_32_67) or (k141_102_117 and k141_102_118 and k141_25_87 and k141_34_97)

18. 23dhbsz3 Fe III transport via ABC system periplasm
   ATP [cytosol] + 2-3-dihydroxybenzoylserine trimer-Fe-III [periplasm] + H2O [cytosol] → ADP [cytosol] + 2-3-dihydroxybenzoylserine trimer-Fe-III [cytosol] + H+ [cytosol] + Phosphate [cytosol]
   Genes: k141_32_58 and k141_32_60 and k141_32_61 and k141_32_62

19. Fe(III)-(2,3-dihydroxybenzoylserine)3 reductase via NADPH
   2 2-3-dihydroxybenzoylserine trimer-Fe-III + Nicotinamide adenine dinucleotide phosphate - reduced → 2 2-3-dihydroxybenzoylserine trimer + 2 Fe2+ + 3 H+ + Nicotinamide adenine dinucleotide phosphate  (cytosol)
   Genes: k141_102_57

20. 23DHBS polymer hydrolase
   2-3-dihydroxybenzoylserine trimer + H2O → 2-3-dihydroxybenzoylserine dimer + 2,3-dihydroxybenzoylserine + H+  (cytosol)
   Genes: k141_32_66

21. 23DHBS polymer hydrolase
   2-3-dihydroxybenzoylserine dimer + H2O → 2 2,3-dihydroxybenzoylserine + H+  (cytosol)
   Genes: k141_32_66

22. Fe3dhbzs3 Fe III reduction and offloading
   Flavin adenine dinucleotide reduced + 2 2-3-dihydroxybenzoylserine trimer-Fe-III → 2 2-3-dihydroxybenzoylserine trimer + Flavin adenine dinucleotide oxidized + 2 Fe2+ + 4 H+  (cytosol)
   Genes: k141_32_66

23. Fe3dhbzs3 Fe III reduction and offloading
   2 2-3-dihydroxybenzoylserine trimer-Fe-III + Reduced FMN → 2 2-3-dihydroxybenzoylserine trimer + 2 Fe2+ + FMN C17H19N4O9P + 4 H+  (cytosol)
   Genes: k141_32_66

24. Fe3dhbzs3 Fe III reduction and offloading
   2 2-3-dihydroxybenzoylserine trimer-Fe-III + Reduced riboflavin → 2 2-3-dihydroxybenzoylserine trimer + 2 Fe2+ + 4 H+ + Riboflavin C17H20N4O6  (cytosol)
   Genes: k141_32_66

25. FMNH2-dependent monooxygenase, EC 1.14.14.5
   Reduced FMN + Isethionic acid + O2 → FMN C17H19N4O9P + Glycolaldehyde + H2O + H+ + Sulfite  (cytosol)
   Genes: k141_31_73

26. FMNH2-dependent monooxygenase (methanesulfonate), EC 1.14.14.34, 1.14.14.5
   Reduced FMN + Methanesulfonate + O2 → Formaldehyde + FMN C17H19N4O9P + H2O + H+ + Sulfite  (cytosol)
   Genes: k141_31_73

27. FMNH2-dependent monooxygenase (ethanesulfonate)
   Ethanesulfonate + Reduced FMN + O2 → Acetaldehyde + FMN C17H19N4O9P + H2O + H+ + Sulfite  (cytosol)
   Genes: k141_31_73

28. FMNH2-dependent monooxygenase (butanesulfonate), EC 1.14.14.5
   Butanesulfonate + Reduced FMN + O2 → Butanal + FMN C17H19N4O9P + H2O + H+ + Sulfite  (cytosol)
   Genes: k141_31_73

29. FMNH2-dependent monooxygenase (sulfoacetate)
   Reduced FMN + O2 + Sulfoacetate → FMN C17H19N4O9P + Glyoxylate + H2O + H+ + Sulfite  (cytosol)
   Genes: k141_31_73

30. Ferric-dicitrate reductase via nadph
   2 Fe(III)dicitrate + Nicotinamide adenine dinucleotide phosphate - reduced → 4 Citrate + 2 Fe2+ + H+ + Nicotinamide adenine dinucleotide phosphate  (cytosol)
   Genes: k141_102_57

31. Iron transport from ferric-dicitrate via ABC system (periplasm)
   ATP [cytosol] + Fe(III)dicitrate [periplasm] + H2O [cytosol] → ADP [cytosol] + 2 Citrate [cytosol] + Iron (Fe3+) [cytosol] + H+ [cytosol] + Phosphate [cytosol]
   Genes: k141_45_174 or (k141_25_29 and k141_25_30 and k141_27_18) or (k141_45_174 and k141_45_175 and k141_45_176) or (k141_109_4 and k141_109_5 and k141_109_6 and k141_109_7)

32. Ferric 2,3-dihydroxybenzoylserine transport via ABC system (periplasm)
   ATP [cytosol] + Ferric 2,3-dihydroxybenzoylserine [periplasm] + H2O [cytosol] → ADP [cytosol] + Ferric 2,3-dihydroxybenzoylserine [cytosol] + H+ [cytosol] + Phosphate [cytosol]
   Genes: k141_32_58 and k141_32_60 and k141_32_61 and k141_32_62

33. Release of Fe(III) from ferric 2,3-dihydroxybenzoylserine
   Ferric 2,3-dihydroxybenzoylserine → 2,3-dihydroxybenzoylserine + Iron (Fe3+)  (cytosol)

34. Ferric-dicitrate transport via ABC system (periplasm)
   ATP [cytosol] + Fe(III)hydroxamate [periplasm] + H2O [cytosol] → ADP [cytosol] + Fe(III)hydroxamate [cytosol] + H+ [cytosol] + Phosphate [cytosol]
   Genes: k141_45_174 and k141_45_175 and k141_45_176

35. Fe(III)hydroxamate reductase
   2 Fe(III)hydroxamate + Reduced FMN → 2 Fe2+ + 2 Fe(III)hydoxamate, unloaded + FMN C17H19N4O9P + 2 H+  (cytosol)

36. Fe(III)hydroxamate unloaded secretion
   Fe(III)hydoxamate, unloaded [cytosol] + H+ [periplasm] → Fe(III)hydoxamate, unloaded [periplasm] + H+ [cytosol]

37. Fe(III)hydroxamate unloaded secretion (extracellular)
   Fe(III)hydoxamate, unloaded [periplasm] + H+ [periplasm] → Fe(III)hydoxamate, unloaded [extracellular space] + H+ [cytosol]

38. Fe-enterobactin transport via ABC system (periplasm), EC 3.6.3.34
   ATP [cytosol] + Fe-enterobactin [periplasm] + H2O [cytosol] → ADP [cytosol] + Fe-enterobactin [cytosol] + H+ [cytosol] + Phosphate [cytosol]
   Genes: k141_32_58 and k141_32_60 and k141_32_61 and k141_32_62

39. Enterochelin Esterase (Fe containing)
   Fe-enterobactin + 3 H2O → 3 2,3-dihydroxybenzoylserine + Iron (Fe3+) + 2 H+  (cytosol)
   Genes: k141_32_66

40. Enterochelin Esterase (Fe containing)
   Fe-enterobactin + H2O + H+ → 2-3-dihydroxybenzoylserine trimer-Fe-III  (cytosol)
   Genes: k141_32_66

41. Fe-enterobactin reduction (Fe(III)-unloading)
   Flavin adenine dinucleotide reduced + 2 Fe-enterobactin → 2 Enterochelin + Flavin adenine dinucleotide oxidized + 2 Fe2+ + 2 H+  (cytosol)
   Genes: k141_32_66

42. Enterochelin Esterase, EC 3.1.1
   Enterochelin + 3 H2O → 3 2,3-dihydroxybenzoylserine + 2 H+  (cytosol)
   Genes: k141_32_66

43. Enterobactin hydrolase
   Enterochelin + H2O → 2-3-dihydroxybenzoylserine trimer  (cytosol)
   Genes: k141_32_66

44. Fe-enterobactin reduction (Fe(III)-unloading)
   2 Fe-enterobactin + Reduced FMN → 2 Enterochelin + 2 Fe2+ + FMN C17H19N4O9P + 2 H+  (cytosol)
   Genes: k141_32_66

45. Fe-enterobactin reduction (Fe(III)-unloading)
   2 Fe-enterobactin + Reduced riboflavin → 2 Enterochelin + 2 Fe2+ + 2 H+ + Riboflavin C17H20N4O6  (cytosol)
   Genes: k141_32_66

46. Fe-enterobactin reduction via nadph
   2 Fe-enterobactin + Nicotinamide adenine dinucleotide phosphate - reduced → 2 Enterochelin + 2 Fe2+ + H+ + Nicotinamide adenine dinucleotide phosphate  (cytosol)
   Genes: k141_102_57

47. Enterochelin transport (secretion periplasm)
   Enterochelin [periplasm] + H+ [periplasm] → Enterochelin [extracellular space] + H+ [cytosol]
   Genes: k141_102_88

48. Ferroxamine transport via ABC system (periplasm)
   ATP [cytosol] + Generic ferrioxamine-Fe-III [periplasm] + H2O [cytosol] → ADP [cytosol] + Generic ferrioxamine-Fe-III [cytosol] + H+ [cytosol] + Phosphate [cytosol]
   Genes: k141_45_174 or (k141_25_29 and k141_25_30 and k141_27_18) or (k141_45_174 and k141_45_175 and k141_45_176)

49. Ferroxamine reductase
   Flavin adenine dinucleotide reduced + 2 Generic ferrioxamine-Fe-III → Flavin adenine dinucleotide oxidized + 2 Fe2+ + 2 Ferroxamine minus Fe(3) + 2 H+  (cytosol)
   Genes: k141_73_7 or k141_86_139

50. Ferroxamine (minus Fe3) secretion (to periplasm)
   Ferroxamine minus Fe(3) [cytosol] + H+ [periplasm] → Ferroxamine minus Fe(3) [periplasm] + H+ [cytosol]

51. Ferroxamine (minus Fe3) secretion (to extracellular)
   Ferroxamine minus Fe(3) [periplasm] + H+ [periplasm] → Ferroxamine minus Fe(3) [extracellular space] + H+ [cytosol]

52. Ferroxamine reductase
   2 Generic ferrioxamine-Fe-III + Reduced FMN → 2 Fe2+ + 2 Ferroxamine minus Fe(3) + FMN C17H19N4O9P + 2 H+  (cytosol)
   Genes: k141_73_7 or k141_86_139

53. Ferroxamine reductase
   2 Generic ferrioxamine-Fe-III + Reduced riboflavin → 2 Fe2+ + 2 Ferroxamine minus Fe(3) + 2 H+ + Riboflavin C17H20N4O6  (cytosol)
   Genes: k141_73_7 or k141_86_139

54. Mercury (Hg+2) ABC transporter (periplasm)
   ATP [cytosol] + H2O [cytosol] + Mercury charged 2 [cytosol] → ADP [cytosol] + H+ [cytosol] + Mercury charged 2 [periplasm] + Phosphate [cytosol]
   Genes: k141_27_67

55. Mercury (Hg+2) transport out via proton antiport (periplasm)
   H+ [periplasm] + Mercury charged 2 [cytosol] → H+ [cytosol] + Mercury charged 2 [periplasm]
   Genes: k141_92_45

56. Magnesium (+2) transport in via diffusion
   Magnesium [periplasm] → Magnesium [cytosol]
   Genes: k141_25_168 or k141_73_33

57. Magnesium (Mg+2) ABC transporter (ubtake, periplasm), EC 3.6.3.2
   ATP [cytosol] + H2O [cytosol] + Magnesium [periplasm] → ADP [cytosol] + H+ [cytosol] + Magnesium [cytosol] + Phosphate [cytosol]
   Genes: k141_27_12 or k141_86_12

58. Molybdate transport via ABC system (periplasm), EC 3.6.3.29
   ATP [cytosol] + H2O [cytosol] + Molybdate [periplasm] → ADP [cytosol] + H+ [cytosol] + Molybdate [cytosol] + Phosphate [cytosol]
   Genes: k141_51_97 or (k141_51_97 and k141_51_98) or (k141_112_147 and k141_112_148 and k141_112_149) or (k141_51_96 and k141_51_97 and k141_51_98) or (k141_112_147 and k141_112_148 and k141_112_149 and k141_112_150) or (k141_112_147 and k141_112_148 and k141_112_149 and k141_92_48)

59. Nitrious oxide transport (diffusion)
   Nitrous oxide [periplasm] ⇌ Nitrous oxide [cytosol]
   Genes: none (spontaneous)

60. Sodium proton antiporter (H:NA is 1.5) (periplasm)
   3 H+ [periplasm] + 2 Sodium [cytosol] → 3 H+ [cytosol] + 2 Sodium [periplasm]
   Genes: k141_25_14

61. Sodium proton antiporter (H:NA is 2) (periplasm)
   2 H+ [periplasm] + Sodium [cytosol] → 2 H+ [cytosol] + Sodium [periplasm]
   Genes: k141_45_44

62. Sodium transport out via proton antiport (cytoplasm to periplasm)
   H+ [periplasm] + Sodium [cytosol] → H+ [cytosol] + Sodium [periplasm]
   Genes: k141_123_17 or k141_25_21 or k141_25_53 or k141_27_183 or k141_59_45

63. Ammonia reversible transport (periplasm)
   Ammonium [periplasm] ⇌ Ammonium [cytosol]
   Genes: k141_123_43 (can also be spontaneous)

64. NO transport (diffusion)
   Nitric oxide [periplasm] ⇌ Nitric oxide [cytosol]
   Genes: none (spontaneous)

65. O2 transport via diffusion (periplasm)
   O2 [periplasm] ⇌ O2 [cytosol]
   Genes: none (spontaneous)

66. Phosphate reversible transport via symport (periplasm)
   H+ [periplasm] + Phosphate [periplasm] → H+ [cytosol] + Phosphate [cytosol]
   Genes: k141_102_134 or k141_27_39

67. Phosphate export via facillated diffusion (periplasm)
   Phosphate [cytosol] → Phosphate [periplasm]
   Genes: k141_66_151

68. Phosphate transport via ABC system (uptake, periplasm), EC 3.6.3.27
   ATP [cytosol] + H2O [cytosol] + Phosphate [periplasm] → ADP [cytosol] + H+ [cytosol] + 2 Phosphate [cytosol]
   Genes: (k141_76_33 and k141_76_34 and k141_76_35) or (k141_76_32 and k141_76_33 and k141_76_34 and k141_76_35)

69. Salmochelin S4 Fe III transport via ABC system periplasm
   ATP [cytosol] + H2O [cytosol] + Salmochelin-S4-Fe-III [periplasm] → ADP [cytosol] + H+ [cytosol] + Phosphate [cytosol] + Salmochelin-S4-Fe-III [cytosol]
   Genes: k141_32_58 and k141_32_60 and k141_32_61 and k141_32_62

70. Salmochelin S4 Fe III reduction Fe III unloading
   Flavin adenine dinucleotide reduced + 2 Salmochelin-S4-Fe-III → Flavin adenine dinucleotide oxidized + 2 Fe2+ + 4 H+ + 2 Salmochelin-S4  (cytosol)

71. Salmochelin S4 transport secretion periplasm
   H+ [periplasm] + Salmochelin-S4 [periplasm] → H+ [cytosol] + Salmochelin-S4 [extracellular space]

72. Selenite transport via diffusion, cytosol
   Selenite [extracellular space] ⇌ Selenite [cytosol]

73. Selenatenate transport via ABC system (periplasm)
   ATP [cytosol] + H2O [cytosol] + Selenate [periplasm] → ADP [cytosol] + H+ [cytosol] + Phosphate [cytosol] + Selenate [cytosol]
   Genes: (k141_112_147 and k141_112_149 and k141_92_48) or (k141_123_126 and k141_123_127 and k141_123_128) or (k141_31_72 and k141_31_74 and k141_31_75) or (k141_112_147 and k141_112_148 and k141_112_149 and k141_112_150) or (k141_112_147 and k141_112_148 and k141_112_149 and k141_92_48)

74. Selenate reductase
   Menaquinol 8 + Selenate → H2O + Menaquinone 8 + Selenite  (cytosol)
   Genes: k141_102_274 or (k141_42_380 and k141_42_381) or (k141_42_380 and k141_42_381 and k141_42_382 and k141_42_383)

75. Selenate transport via proton symport (periplasm)
   2 H+ [periplasm] + Selenate [periplasm] → 2 H+ [cytosol] + Selenate [cytosol]
   Genes: k141_112_147 and k141_112_148 and k141_112_149 and k141_112_150

76. Selenite ABC transporter (periplasm)
   ATP [cytosol] + H2O [cytosol] + Selenite [periplasm] → ADP [cytosol] + H+ [cytosol] + Phosphate [cytosol] + Selenite [cytosol]
   Genes: (k141_112_147 and k141_112_148 and k141_112_149 and k141_112_150) or (k141_112_147 and k141_112_148 and k141_112_149 and k141_92_48)

77. Selenite transport via proton symport (periplasm)
   H+ [periplasm] + Selenite [periplasm] → H+ [cytosol] + Selenite [cytosol]
   Genes: k141_112_147 and k141_112_148 and k141_112_149 and k141_112_150

78. Sulfate transport in via proton symport (periplasm to cytoplasm)
   H+ [periplasm] + Sulfate [periplasm] → H+ [cytosol] + Sulfate [cytosol]
   Genes: k141_112_139 or k141_25_42

79. Sulfate transport via ABC system (periplasm), EC 3.6.3.25
   ATP [cytosol] + H2O [cytosol] + Sulfate [periplasm] → ADP [cytosol] + H+ [cytosol] + Phosphate [cytosol] + Sulfate [cytosol]
   Genes: (k141_112_147 and k141_112_148 and k141_112_149) or (k141_51_96 and k141_51_97 and k141_51_98) or (k141_112_147 and k141_112_148 and k141_112_149 and k141_112_150) or (k141_112_147 and k141_112_148 and k141_112_149 and k141_92_48)

80. Thiosulfate transport via ABC system (periplasm), EC 3.6.3.25
   ATP [cytosol] + H2O [cytosol] + Thiosulfate [periplasm] → ADP [cytosol] + H+ [cytosol] + Phosphate [cytosol] + Thiosulfate [cytosol]
   Genes: (k141_112_147 and k141_112_148 and k141_112_149) or (k141_112_147 and k141_112_148 and k141_112_149 and k141_112_150) or (k141_112_147 and k141_112_148 and k141_112_149 and k141_92_48)

81. Cadmium (Cd+2) ABC transporter (periplasm), EC 3.6.3.3, 3.6.3.46
   ATP [cytosol] + Cadmium [cytosol] + H2O [cytosol] → ADP [cytosol] + Cadmium [periplasm] + H+ [cytosol] + Phosphate [cytosol]
   Genes: k141_27_67

82. Cadmium (+2) transport in via permease (no H+)
   Cadmium [periplasm] → Cadmium [cytosol]
   Genes: k141_102_81

83. Cadmium (Cd+2) transport out via proton antiport (periplasm)
   Cadmium [cytosol] + H+ [periplasm] → Cadmium [periplasm] + H+ [cytosol]
   Genes: k141_51_85 or k141_92_45

84. Chloride transport out via proton antiport (2:1) (periplasm)
   2 Chloride [cytosol] + H+ [periplasm] → 2 Chloride [periplasm] + H+ [cytosol]
   Genes: k141_42_378 or k141_45_178

85. Chloride ion transport in via diffusion (periplasm)
   Chloride [periplasm] → Chloride [cytosol]
   Genes: k141_42_378

86. Cobalt (Co+2) ABC transporter (periplasm)
   ATP [cytosol] + Co2+ [cytosol] + H2O [cytosol] → ADP [cytosol] + Co2+ [periplasm] + H+ [cytosol] + Phosphate [cytosol]
   Genes: k141_27_67 or (k141_102_221 and k141_42_288)

87. Cobalt transport in via permease (no H+)
   Co2+ [periplasm] → Co2+ [cytosol]
   Genes: k141_102_81 or k141_25_168 or k141_73_33

88. Cobalt (Co+2) transport out via proton antiport (periplasm)
   Co2+ [cytosol] + H+ [periplasm] → Co2+ [periplasm] + H+ [cytosol]
   Genes: k141_51_85 or k141_92_45

89. Cobalt II transport via ABC system periplasm I
   ATP [cytosol] + Co2+ [periplasm] + H2O [cytosol] → ADP [cytosol] + Co2+ [cytosol] + H+ [cytosol] + Phosphate [cytosol]
   Genes: k141_102_221 or k141_34_52 or (k141_102_221 and k141_42_288)

90. Potassium ABC transporter (periplasm), EC 3.6.3.10, 3.6.3.12
   ATP [cytosol] + H2O [cytosol] + Potassium [periplasm] → ADP [cytosol] + H+ [cytosol] + Potassium [cytosol] + Phosphate [cytosol]
   Genes: (k141_51_33 and k141_51_34 and k141_51_35) or (k141_51_32 and k141_51_33 and k141_51_34 and k141_51_35)

91. Potassium transport out via proton antiport (periplasm)
   H+ [periplasm] + Potassium [cytosol] → H+ [cytosol] + Potassium [periplasm]
   Genes: k141_112_27 or k141_123_17 or k141_25_21 or k141_25_53 or k141_27_183 or k141_45_74 or k141_59_45

92. Potassium transport in via proton symport (periplasm)
   H+ [periplasm] + Potassium [periplasm] → H+ [cytosol] + Potassium [cytosol]
   Genes: k141_10_37 or k141_25_85 or k141_76_9 or (k141_10_37 and k141_25_129) or (k141_10_37 and k141_73_2) or (k141_10_37 and k141_25_129 and k141_25_200) or (k141_10_37 and k141_25_129 and k141_73_2)

93. Manganese (Mn+2) transport out via proton antiport (periplasm)
   H+ [periplasm] + Manganese [cytosol] → H+ [cytosol] + Manganese [periplasm]
   Genes: k141_51_85 or k141_92_45

94. Manganese transport in via permease (no H+)
   Manganese [periplasm] → Manganese [cytosol]
   Genes: k141_102_81

95. Manganese Mn2 transport via ABC system periplasm, EC 3.6.3.35
   ATP [cytosol] + H2O [cytosol] + Manganese [periplasm] → ADP [cytosol] + H+ [cytosol] + Manganese [cytosol] + Phosphate [cytosol]
   Genes: k141_42_110 or (k141_16_7 and k141_42_109) or (k141_16_6 and k141_16_7 and k141_16_8) or (k141_16_5 and k141_16_6 and k141_16_7 and k141_16_8)

96. Nickle (Ni+2) ABC transporter (periplasm), EC 3.6.3.24
   ATP [cytosol] + H2O [cytosol] + Nickel [cytosol] → ADP [cytosol] + H+ [cytosol] + Nickel [periplasm] + Phosphate [cytosol]
   Genes: k141_27_55 or k141_27_56 or k141_27_67

97. Nickel (+2) transport in via permease (no H+)
   Nickel [periplasm] → Nickel [cytosol]
   Genes: k141_25_168 or k141_73_33

98. Nickle (Ni+2) transport out via proton antiport (periplasm)
   H+ [periplasm] + Nickel [cytosol] → H+ [cytosol] + Nickel [periplasm]
   Genes: k141_51_85 or k141_92_45

99. Nickel transport via ABC system (uptake, periplasm), EC 3.6.3.24
   ATP [cytosol] + H2O [cytosol] + Nickel [periplasm] → ADP [cytosol] + H+ [cytosol] + Nickel [cytosol] + Phosphate [cytosol]
   Genes: k141_27_59 or k141_86_12 or (k141_102_221 and k141_42_288) or (k141_27_55 and k141_27_56 and k141_27_57 and k141_27_58 and k141_27_59)

100. Nitrite transport in via proton symport, reversible (periplasm)
   H+ [periplasm] + Nitrite [periplasm] → H+ [cytosol] + Nitrite [cytosol]
   Genes: k141_112_96 or k141_24_28 or k141_25_61 or k141_27_166

101. Nitrate transport in via nitrite antiport (periplasm)
   Nitrite [cytosol] + Nitrate [periplasm] → Nitrite [periplasm] + Nitrate [cytosol]
   Genes: k141_24_28 or k141_25_61

102. Zinc (Zn+2) ABC transporter, efflux (periplasm), EC 3.6.3.5
   ATP [cytosol] + H2O [cytosol] + Zinc [cytosol] → ADP [cytosol] + H+ [cytosol] + Phosphate [cytosol] + Zinc [periplasm]
   Genes: k141_27_67

103. Zinc transport in via permease (no H+)
   Zinc [periplasm] → Zinc [cytosol]
   Genes: k141_102_81

104. Zinc (Zn+2) transport out via proton antiport (periplasm)
   H+ [periplasm] + Zinc [cytosol] → H+ [cytosol] + Zinc [periplasm]
   Genes: k141_51_85 or k141_92_45

105. Zinc (Zn+2) transport via ABC system (periplasm), EC 3.6.3.5
   ATP [cytosol] + H2O [cytosol] + Zinc [periplasm] → ADP [cytosol] + H+ [cytosol] + Phosphate [cytosol] + Zinc [cytosol]
   Genes: k141_42_110 or (k141_16_7 and k141_42_109) or (k141_42_109 and k141_42_111) or (k141_42_109 and k141_42_110 and k141_42_111)